One subsystem of Path2Models BMID000000141666, a genome-scale metabolic model of Acetobacter pasteurianus IFO 3283-01-42C: 3 reactions and 4 genes.
The model assigns no subsystems; reactions are grouped by the KEGG pathway of their KEGG reaction, so a group may be only a fragment of its pathway. Arrows are two-way because the pipeline did not curate directions.

- 15(S)-HPETE(1-) + 2 glutathione ⇌ glutathione disulfide(2-) + H2O + 15(S)-HETE(1-) in the intracellular. Glutathione: 15-HPETE oxidoreductase (EC 1.11.1.9), encoded by APA42C_16240.
- 2 glutathione + 5(S)-HPTE ⇌ glutathione disulfide(2-) + H2O + 5-hydroxy-6E,8Z,11Z,14Z-icosatetraenoate in the intracellular. Glutathione: 5-HPETE oxidoreductase (EC 1.11.1.9), encoded by APA42C_16240.
- H(+) + an L-amino acid + leukotriene C4 ⇌ 5-L-glutamyl amino acid + leukotriene D4 in the intracellular. (5-Glutamyl)-peptide:amino-acid 5-glutamyltransferase (EC 2.3.2.2), encoded by APA42C_00430 or APA42C_02770 or APA42C_12980.

Subsystem: Arachidonic acid metabolism